glycine betaine degradation III in an organism or community that the file does not name
Subsystem of 2775506928_genes (wtscott31/megasphaera-mjr8396c-gem), a genome-scale metabolic model of an organism or community that the file does not name. It holds 6 reactions and 1 gene.

1. 2-iminopropanoate deaminase, EC 3.5.99.10
   H2O + 2-iminiopropanoate → Pyruvate + NH3  (cytosol)

2. L-serine ammonia-lyase, EC 4.3.1.19
   L-Serine → Pyruvate + NH3  (cytosol)
   Genes: 2776383357
   KEGG R00220, R00223; MetaNetX MNXR104339

3. L-Serine hydro-lyase (deaminating), EC 4.3.1.17
   L-Serine ⇌ H2O + Dehydroalanine  (cytosol)
   Genes: 2776383357
   KEGG R00590; MetaNetX MNXR104344

4. 2-Aminoacrylate aminohydrolase, EC 4.3.1.17
   H2O + Dehydroalanine → Pyruvate + NH3  (cytosol)
   Genes: 2776383357
   KEGG R08698; MetaNetX MNXR94778

5. 5,10-Methylenetetrahydrofolate:glycine hydroxymethyltransferase, EC 2.1.2.1
   H2O + Glycine + 5-10-Methylenetetrahydrofolate ⇌ L-Serine + Tetrahydrofolate  (cytosol)
   KEGG R00945; MetaNetX MNXR100142

6. 5,10-methylenetetrahydromethanopterin:glycine hydroxymethyltransferase, EC 2.1.2.1
   L-Serine + H4MPT → H2O + Glycine + 5,10-Methylenetetrahydromethanopterin  (cytosol) Closed in the default model.